One subsystem of MEint14260_SEED_model (celawson87/reverseEcology), a genome-scale metabolic model of an organism or community that the file does not name: 23 reactions and 40 genes.
The model file names no subsystems; reactions are grouped by the subsystem or pathway that their identifiers have in BiGG, VMH, KEGG or MetaCyc, so a group may be only a fragment of its pathway.

- ATP [cytosol_0] + H2O [cytosol_0] + Vitamin B12 [extracellular_0] -> H+ [cytosol_0] + Phosphate [cytosol_0] + Vitamin B12 [cytosol_0] + ADP [cytosol_0]. Vitamin ABC transport, encoded by unknown gene and kb|g.261655.CDS.10 and unknown gene.
- ATP [cytosol_0] + H2O [cytosol_0] + Phosphate [extracellular_0] <-> H+ [cytosol_0] + 2 Phosphate [cytosol_0] + ADP [cytosol_0]. Orthophosphate-ABC transport (EC 3.6.3.27, 3.A.1.7.-, 7.3.2.1), encoded by (kb|g.261655.CDS.343 or kb|g.261655.CDS.591) and kb|g.261655.CDS.345 and (kb|g.261655.CDS.592 or kb|g.261655.CDS.344) and unknown gene.
- 4.5 H+ [cytosol_0] + Ubiquinone-8 [cytosol_0] + NADH [cytosol_0] <-> 3.5 H+ [extracellular_0] + Ubiquinol-8 [cytosol_0] + NAD [cytosol_0]. NADH dehydrogenase (ubiquinone-8 & 3.5 protons) (EC 1.6.5.3), encoded by kb|g.261655.CDS.133 and (kb|g.261655.CDS.134 or kb|g.261655.CDS.279) and kb|g.261655.CDS.132 and (kb|g.261655.CDS.277 or kb|g.261655.CDS.856) and unknown gene and (kb|g.261655.CDS.130 or kb|g.261655.CDS.283) and (kb|g.261655.CDS.483 or kb|g.261655.CDS.286) and (kb|g.261655.CDS.282 or kb|g.261655.CDS.131) and kb|g.261655.CDS.278 and kb|g.261655.CDS.128 and kb|g.261655.CDS.129 and kb|g.261655.CDS.285 and kb|g.261655.CDS.287 and (kb|g.261655.CDS.284 or kb|g.261655.CDS.126).
- ATP [cytosol_0] + H2O [cytosol_0] + Spermidine [extracellular_0] -> H+ [cytosol_0] + Phosphate [cytosol_0] + Spermidine [cytosol_0] + ADP [cytosol_0]. Spermidine-ABC transport (EC 3.6.3.31), encoded by unknown genes and kb|g.261655.CDS.1204 and unknown genes and kb|g.261655.CDS.1205.
- H+ [extracellular_0] + K+ [cytosol_0] <-> H+ [cytosol_0] + K+ [extracellular_0]. potassium transport out via proton antiport (EC 2.A.37.-.-), encoded by kb|g.261655.CDS.380 or kb|g.261655.CDS.381.
- NH3 [extracellular_0] <-> NH3 [cytosol_0]. Ammonia transport via diffusion, encoded by kb|g.261655.CDS.958 or kb|g.261655.CDS.175.
- ATP [cytosol_0] + H2O [cytosol_0] + Fe2+ [extracellular_0] -> H+ [cytosol_0] + Phosphate [cytosol_0] + Fe2+ [cytosol_0] + ADP [cytosol_0]. iron (II) transport via ABC system, encoded by unknown gene.
- Cl- [extracellular_0] <-> Cl- [cytosol_0]. chlorideion transport out via diffusion, encoded by kb|g.261655.CDS.1373.
- ATP [cytosol_0] + H2O [cytosol_0] + BIOT [extracellular_0] -> H+ [cytosol_0] + Phosphate [cytosol_0] + BIOT [cytosol_0] + ADP [cytosol_0]. Biotin ABC transporter, encoded by kb|g.261655.CDS.1500.
- ATP [cytosol_0] + H2O [cytosol_0] + Zn2+ [extracellular_0] -> H+ [cytosol_0] + Phosphate [cytosol_0] + ADP [cytosol_0] + Zn2+ [cytosol_0]. Zinc-ABC transport (EC 3.A.1.15.-, 7.2.2.s), encoded by unknown gene and (kb|g.261655.CDS.1026 or kb|g.261655.CDS.635) and unknown gene.
- H+ [extracellular_0] + Sulfate [extracellular_0] <-> H+ [cytosol_0] + Sulfate [cytosol_0]. sulfate transport in via proton symport (EC 2.A.53.-.-), encoded by unknown gene.
- ATP [cytosol_0] + H2O [cytosol_0] + Cbl [extracellular_0] -> H+ [cytosol_0] + Phosphate [cytosol_0] + Cbl [cytosol_0] + ADP [cytosol_0]. Cob(1)alamin transport via ABC system (EC 3.6.3.33), encoded by unknown genes and kb|g.261655.CDS.10 and unknown gene.
- ATP [cytosol_0] + H2O [cytosol_0] + Thiamin [extracellular_0] -> H+ [cytosol_0] + Phosphate [cytosol_0] + ADP [cytosol_0] + Thiamin [cytosol_0]. Thiamin-ABC transport (EC 7.6.2.p), encoded by kb|g.261655.CDS.19 and unknown genes.
- Urea [extracellular_0] <-> Urea [cytosol_0]. Urea transport via facilitate diffusion, encoded by unknown gene.
- Putrescine [extracellular_0] + ATP [cytosol_0] + H2O [cytosol_0] -> H+ [cytosol_0] + Putrescine [cytosol_0] + Phosphate [cytosol_0] + ADP [cytosol_0]. Putrescine-ABC transport (EC 3.6.3.31), encoded by unknown genes and kb|g.261655.CDS.1204 and unknown genes and kb|g.261655.CDS.1205.
- ATP [cytosol_0] + H2O [cytosol_0] + Vitamin B12r [extracellular_0] -> H+ [cytosol_0] + Phosphate [cytosol_0] + Vitamin B12r [cytosol_0] + ADP [cytosol_0]. Cobalamin uptake in via ABC transport (EC 3.6.3.33), encoded by unknown gene and kb|g.261655.CDS.10 and unknown gene.
- ATP [cytosol_0] + H2O [cytosol_0] + Mg [extracellular_0] -> H+ [cytosol_0] + Phosphate [cytosol_0] + ADP [cytosol_0] + Mg [cytosol_0]. magnesium transport via ABC system (EC 3.6.3.2, 7.2.2.m), encoded by unknown gene.
- fe3 [extracellular_0] + ATP [cytosol_0] + H2O [cytosol_0] -> fe3 [cytosol_0] + H+ [cytosol_0] + Phosphate [cytosol_0] + ADP [cytosol_0]. Fe3+-ABC transport (EC 3.6.3.30, 7.2.2.e), encoded by unknown gene.
- H2O [cytosol_0] -> H2O [extracellular_0]. H2Ot5, encoded by unknown gene.
- CO2 [extracellular_0] <-> CO2 [cytosol_0]. CO2 transport via diffusion, encoded by unknown gene.
- O2 [extracellular_0] <-> O2 [cytosol_0]. O2 transport via diffusion, encoded by unknown gene.
- mql7 [cytosol_0] + H+ [cytosol_0] + 2 Cytochrome c3+ [cytosol_0] <-> 3 H+ [extracellular_0] + 2 Cytochrome c2+ [cytosol_0] + Menaquinone 7 [cytosol_0]. cytochrome-c reductase (menaquinol 7: 3 protons) (EC 1.10.2.2), encoded by kb|g.261655.CDS.477 and unknown genes.
- 6 H+ [cytosol_0] + 2 Cytochrome c2+ [cytosol_0] + 0.5 O2 [cytosol_0] <-> 4 H+ [extracellular_0] + H2O [cytosol_0] + 2 Cytochrome c3+ [cytosol_0]. cytochrome-c oxidase (H+/e- = 2) (EC 1.9.3.1), encoded by unknown gene and kb|g.261655.CDS.988 and kb|g.261655.CDS.989 and kb|g.261655.CDS.990.

Genes: kb|g.261655.CDS.10, kb|g.261655.CDS.343, kb|g.261655.CDS.591, kb|g.261655.CDS.345, kb|g.261655.CDS.592, kb|g.261655.CDS.344, kb|g.261655.CDS.133, kb|g.261655.CDS.134, kb|g.261655.CDS.279, kb|g.261655.CDS.132, kb|g.261655.CDS.277, kb|g.261655.CDS.856, kb|g.261655.CDS.130, kb|g.261655.CDS.283, kb|g.261655.CDS.483, kb|g.261655.CDS.286, kb|g.261655.CDS.282, kb|g.261655.CDS.131, kb|g.261655.CDS.278, kb|g.261655.CDS.128, kb|g.261655.CDS.129, kb|g.261655.CDS.285, kb|g.261655.CDS.287, kb|g.261655.CDS.284, kb|g.261655.CDS.126, kb|g.261655.CDS.477, kb|g.261655.CDS.1204, kb|g.261655.CDS.1205, kb|g.261655.CDS.380, kb|g.261655.CDS.381, kb|g.261655.CDS.988, kb|g.261655.CDS.989, kb|g.261655.CDS.990, kb|g.261655.CDS.958, kb|g.261655.CDS.175, kb|g.261655.CDS.1373, kb|g.261655.CDS.1500, kb|g.261655.CDS.1026, kb|g.261655.CDS.635, kb|g.261655.CDS.19

Subsystem: Transport